Model Exported from COBRA Toolbox (emilpaulitz/PCM): MetaCyc:methylerythritol phosphate pathway I
Organism: an organism or community that the file does not name
12 reactions and 8 genes.

1. CDP-ME_kinase (CDPMEK_h), EC 2.7.1.148
   Adenosine 5-triphosphate + 4-Cytidine_5-diphospho-2-C-methyl-D-erythritol + 0.487235 prot_G00634 → Adenosine 5-diphosphate + H+, proton + 2-Phospho-4-cytidine_5-diphospho-2-C-methyl-D-erythritol  (chloroplast)
   Genes: ATBla_1_2G26380

2. 1-deoxy-D-xylulose-5-phosphate_isomeroreductase (reversible) (DXPRI_h_REV), EC 1.1.1.267
   NADPH + H+, proton + 1-Deoxy-D-xylulose_5-phosphate + 2.72885 prot_G01239 → NADP+ + 2-C-Methyl-D-erythritol_4-phosphate  (chloroplast)
   Genes: ATBla_1_5G61450

3. 1-deoxy-D-xylulose-5-phosphate_isomeroreductase (DXPRI_h), EC 1.1.1.267
   NADP+ + 2-C-Methyl-D-erythritol_4-phosphate + 2.72885 prot_G01239 → NADPH + H+, proton + 1-Deoxy-D-xylulose_5-phosphate  (chloroplast)
   Genes: ATBla_1_5G61450

4. 1-deoxy-D-xylulose-5-phosphate_synthase (DXS_h_EXP_1), EC 2.2.1.7
   Pyruvate + H+, proton + Glyceraldehyde 3-phosphate + 31.587 prot_G00745 → 1-Deoxy-D-xylulose_5-phosphate + CO2, carbon dioxide  (chloroplast)
   Genes: ATBla_1_3G30770

5. 1-deoxy-D-xylulose-5-phosphate_synthase (DXS_h_EXP_2), EC 2.2.1.7
   Pyruvate + H+, proton + Glyceraldehyde 3-phosphate + 33.4733 prot_G01141 → 1-Deoxy-D-xylulose_5-phosphate + CO2, carbon dioxide  (chloroplast)
   Genes: ATBla_1_4G22630

6. 2-C-methyl-D-erythritol 4-phosphate cytidylyltransferase (MEPCT_h), EC 2.7.7.60
   H+, proton + 2-C-Methyl-D-erythritol_4-phosphate + Cytidine triphosphate + 0.310545 prot_G00600 → Diphosphate, Pyrophosphate + 4-Cytidine_5-diphospho-2-C-methyl-D-erythritol  (chloroplast)
   Genes: ATBla_1_2G11340

7. 2-C-methyl-D-erythritol_4-phosphate_cytidylyltransferase (reversible) (MEPCT_h_REV), EC 2.7.7.60
   Diphosphate, Pyrophosphate + 4-Cytidine_5-diphospho-2-C-methyl-D-erythritol + 0.310545 prot_G00600 → H+, proton + 2-C-Methyl-D-erythritol_4-phosphate + Cytidine triphosphate  (chloroplast)
   Genes: ATBla_1_2G11340

8. 2-Phospho-4-(cytidine 5'-diphospho)-2-C-methyl-D-erythritol CMP-lyase (cyclizing) (R05637), EC 4.6.1.12
   2-Phospho-4-cytidine_5-diphospho-2-C-methyl-D-erythritol + 2.29733 prot_G00253 → 2-C-Methyl-D-erythritol 2 4-cyclodiphosphate + Cytidine 5-monophosphate  (chloroplast)
   Genes: ATBla_1_1G56700

9. isopentenyl-diphosphate Delta3-Delta2-isomerase (R01123_EXP_1), EC 5.3.3.2
   [PR0101] Isopentenyl_diphosphate + 0.000255203 prot_G00848 → Dimethylallyl_diphosphate  (chloroplast)
   Genes: ATBla_1_3G11860

10. isopentenyl-diphosphate Delta3-Delta2-isomerase (reversible) (R01123_REV_EXP_1), EC 5.3.3.2
   Dimethylallyl_diphosphate + 0.000255203 prot_G00848 → [PR0101] Isopentenyl_diphosphate  (chloroplast)
   Genes: ATBla_1_3G11860

11. isopentenyl-diphosphate Delta3-Delta2-isomerase (R01123_EXP_2), EC 5.3.3.2
   [PR0101] Isopentenyl_diphosphate + 0.000260944 prot_G01240 → Dimethylallyl_diphosphate  (chloroplast)
   Genes: ATBla_1_5G24240

12. isopentenyl-diphosphate Delta3-Delta2-isomerase (reversible) (R01123_REV_EXP_2), EC 5.3.3.2
   Dimethylallyl_diphosphate + 0.000260944 prot_G01240 → [PR0101] Isopentenyl_diphosphate  (chloroplast)
   Genes: ATBla_1_5G24240

Genes: ATBla_1_2G26380, ATBla_1_5G61450, ATBla_1_3G30770, ATBla_1_4G22630, ATBla_1_2G11340, ATBla_1_3G11860, ATBla_1_5G24240, ATBla_1_1G56700